A KEGG organism pathway
Organism: Gryllotalpicola protaetiae (Prokaryotes > Bacteria > Actinomycetota > Gryllotalpicola)
Derived from the reference map by orthology, which does not show that the pathway is active here.
Only part of this genome's gene assignments is listed here. (part 1 of 2)

## Reaction sequence 1 (genes listed for only part of it)
1. Pyruvate <=> (S)-2-Acetolactate. (S)-2-Acetolactate + CO2 <=> 2 Pyruvate (R00226, EC 2.2.1.6). Catalysed by acetolactate synthase I/II/III large subunit: D7I44_01060; acetolactate synthase I/III small subunit: ilvN (D7I44_01055).
2. (S)-2-Acetolactate <=> 3-Hydroxy-3-methyl-2-oxobutanoic acid (R05071, EC 1.1.1.86). Catalysed by ketol-acid reductoisomerase: ilvC (D7I44_01050).
3. 3-Hydroxy-3-methyl-2-oxobutanoic acid <=> (R)-2,3-Dihydroxy-3-methylbutanoate. (R)-2,3-Dihydroxy-3-methylbutanoate + NADP+ <=> 3-Hydroxy-3-methyl-2-oxobutanoic acid + NADPH + H+ (R04440, EC 1.1.1.86). Catalysed by ketol-acid reductoisomerase: ilvC.
- Alternative to steps 2-3: (S)-2-Acetolactate => (R)-2,3-Dihydroxy-3-methylbutanoate. (R)-2,3-Dihydroxy-3-methylbutanoate + NADP+ <=> (S)-2-Acetolactate + NADPH + H+ (R04439, EC 1.1.1.86). Catalysed by ketol-acid reductoisomerase: ilvC.
4. (R)-2,3-Dihydroxy-3-methylbutanoate <=> 3-Methyl-2-oxobutanoic acid. (R)-2,3-Dihydroxy-3-methylbutanoate <=> 3-Methyl-2-oxobutanoic acid + H2O (R04441, EC 4.2.1.9). Catalysed by dihydroxy-acid dehydratase: ilvD (D7I44_01065).
5. 3-Methyl-2-oxobutanoic acid <=> L-Valine. Reaction R01214.
6. New starting compound: 2-Oxobutanoate <=> (S)-2-Aceto-2-hydroxybutanoate. Pyruvate + 2-Oxobutanoate <=> (S)-2-Aceto-2-hydroxybutanoate + CO2 (R08648, EC 2.2.1.6). Catalysed by acetolactate synthase I/II/III large subunit: D7I44_01060; acetolactate synthase I/III small subunit: ilvN.
7. (S)-2-Aceto-2-hydroxybutanoate <=> (R)-3-Hydroxy-3-methyl-2-oxopentanoate (R05069, EC 1.1.1.86). Catalysed by ketol-acid reductoisomerase: ilvC.
8. (R)-3-Hydroxy-3-methyl-2-oxopentanoate <=> (R)-2,3-Dihydroxy-3-methylpentanoate. (R)-2,3-Dihydroxy-3-methylpentanoate + NADP+ <=> (R)-3-Hydroxy-3-methyl-2-oxopentanoate + NADPH + H+ (R05068, EC 1.1.1.86). Catalysed by ketol-acid reductoisomerase: ilvC.
9. (R)-2,3-Dihydroxy-3-methylpentanoate <=> (S)-3-Methyl-2-oxopentanoic acid. (R)-2,3-Dihydroxy-3-methylpentanoate <=> (S)-3-Methyl-2-oxopentanoic acid + H2O (R05070, EC 4.2.1.9). Catalysed by dihydroxy-acid dehydratase: ilvD.
10. (S)-3-Methyl-2-oxopentanoic acid <=> L-Isoleucine. Reaction R02199.

## Reaction sequence 2 (genes listed for only part of it)
1. 5-Phospho-alpha-D-ribose 1-diphosphate <=> 1-(5-Phospho-D-ribosyl)-ATP. Reaction R01071.
2. 1-(5-Phospho-D-ribosyl)-ATP <=> Phosphoribosyl-AMP. Reaction R04035.
3. Phosphoribosyl-AMP <=> 5-(5-Phospho-D-ribosylaminoformimino)-1-(5-phosphoribosyl)-imidazole-4-carboxamide. Phosphoribosyl-AMP + H2O <=> 5-(5-Phospho-D-ribosylaminoformimino)-1-(5-phosphoribosyl)-imidazole-4-carboxamide (R04037, EC 3.5.4.19). Catalysed by phosphoribosyl-AMP cyclohydrolase: hisI (D7I44_16240).
4. 5-(5-Phospho-D-ribosylaminoformimino)-1-(5-phosphoribosyl)-imidazole-4-carboxamide <=> N-(5'-Phospho-D-1'-ribulosylformimino)-5-amino-1-(5''-phospho-D-ribosyl)-4-imidazolecarboxamide (R04640, EC 5.3.1.16). Catalysed by phosphoribosyl isomerase A: priA (D7I44_14105).
5. N-(5'-Phospho-D-1'-ribulosylformimino)-5-amino-1-(5''-phospho-D-ribosyl)-4-imidazolecarboxamide <=> D-erythro-1-(Imidazol-4-yl)glycerol 3-phosphate. N-(5'-Phospho-D-1'-ribulosylformimino)-5-amino-1-(5''-phospho-D-ribosyl)-4-imidazolecarboxamide + L-Glutamine <=> D-erythro-1-(Imidazol-4-yl)glycerol 3-phosphate + 1-(5'-Phosphoribosyl)-5-amino-4-imidazolecarboxamide + L-Glutamate (R04558, EC 4.3.2.10). Catalysed by imidazole glycerol-phosphate synthase subunit HisF: hisF (D7I44_16245); imidazole glycerol-phosphate synthase subunit HisH: hisH (D7I44_14100).
6. D-erythro-1-(Imidazol-4-yl)glycerol 3-phosphate <=> 3-(Imidazol-4-yl)-2-oxopropyl phosphate. D-erythro-1-(Imidazol-4-yl)glycerol 3-phosphate <=> 3-(Imidazol-4-yl)-2-oxopropyl phosphate + H2O (R03457, EC 4.2.1.19). Catalysed by imidazoleglycerol-phosphate dehydratase: hisB (D7I44_14095).
7. 3-(Imidazol-4-yl)-2-oxopropyl phosphate <=> L-Histidinol phosphate. Reaction R03243.
8. L-Histidinol phosphate <=> L-Histidinol. L-Histidinol phosphate + H2O <=> L-Histidinol + Orthophosphate (R03013, EC 3.1.3.15). Catalysed by histidinol-phosphatase: D7I44_01910.
9. L-Histidinol <=> L-Histidinal. L-Histidinol + NAD+ <=> L-Histidinal + NADH + H+ (R03012, EC 1.1.1.23). Catalysed by histidinol dehydrogenase: hisD (D7I44_15350).
10. L-Histidinal <=> L-Histidine. L-Histidinal + H2O + NAD+ <=> L-Histidine + NADH + H+ (R01163, EC 1.1.1.23). Catalysed by histidinol dehydrogenase: hisD.

## Reaction sequence 3 (genes listed for only part of it)
1. GTP <=> 2,5-Diamino-6-(5-phospho-D-ribosylamino)pyrimidin-4(3H)-one. GTP + 4 H2O <=> Formate + 2,5-Diamino-6-(5-phospho-D-ribosylamino)pyrimidin-4(3H)-one + 2 Orthophosphate (R00425, EC 3.5.4.25). Catalysed by 3,4-dihydroxy 2-butanone 4-phosphate synthase / GTP cyclohydrolase II: ribA (D7I44_12275).
2. 2,5-Diamino-6-(5-phospho-D-ribosylamino)pyrimidin-4(3H)-one <=> 5-Amino-6-(5'-phosphoribosylamino)uracil. 2,5-Diamino-6-(5-phospho-D-ribosylamino)pyrimidin-4(3H)-one + H2O <=> 5-Amino-6-(5'-phosphoribosylamino)uracil + Ammonia (R03459, EC 3.5.4.26). Catalysed by diaminohydroxyphosphoribosylaminopyrimidine deaminase / 5-amino-6-(5-phosphoribosylamino)uracil reductase: ribD (D7I44_12285).
3. 5-Amino-6-(5'-phosphoribosylamino)uracil <=> 5-Amino-6-(5'-phospho-D-ribitylamino)uracil. 5-Amino-6-(5'-phospho-D-ribitylamino)uracil + NADP+ <=> 5-Amino-6-(5'-phosphoribosylamino)uracil + NADPH + H+ (R03458, EC 1.1.1.193). Catalysed by diaminohydroxyphosphoribosylaminopyrimidine deaminase / 5-amino-6-(5-phosphoribosylamino)uracil reductase: ribD.
4. 5-Amino-6-(5'-phospho-D-ribitylamino)uracil <=> 5-Amino-6-(1-D-ribitylamino)uracil. 5-Amino-6-(5'-phospho-D-ribitylamino)uracil + H2O <=> 5-Amino-6-(1-D-ribitylamino)uracil + Orthophosphate (R07280, EC 3.1.3.104). Catalysed by 5-amino-6-(5-phospho-D-ribitylamino)uracil phosphatase: D7I44_09485.
5. New starting compound: D-Ribulose 5-phosphate <=> L-3,4-Dihydroxybutan-2-one 4-phosphate. D-Ribulose 5-phosphate <=> L-3,4-Dihydroxybutan-2-one 4-phosphate + Formate (R07281, EC 4.1.99.12). Catalysed by 3,4-dihydroxy 2-butanone 4-phosphate synthase / GTP cyclohydrolase II: ribA.
6. 5-Amino-6-(1-D-ribitylamino)uracil + L-3,4-Dihydroxybutan-2-one 4-phosphate <=> 6,7-Dimethyl-8-(D-ribityl)lumazine. Reaction R04457.
7. 6,7-Dimethyl-8-(D-ribityl)lumazine <=> Riboflavin. Reaction R00066.
8. Riboflavin <=> FMN. Reaction R00549.
9. FMN <=> FAD. Reaction R00161.

## Reaction sequence 4 (genes listed for only part of it)
1. Phosphoenolpyruvate + D-Erythrose 4-phosphate <=> 2-Dehydro-3-deoxy-D-arabino-heptonate 7-phosphate. Phosphoenolpyruvate + D-Erythrose 4-phosphate + H2O <=> 2-Dehydro-3-deoxy-D-arabino-heptonate 7-phosphate + Orthophosphate (R01826, EC 2.5.1.54). Catalysed by 3-deoxy-7-phosphoheptulonate synthase: D7I44_15225.
2. 2-Dehydro-3-deoxy-D-arabino-heptonate 7-phosphate <=> 3-Dehydroquinate. Reaction R03083.
3. 3-Dehydroquinate <=> 3-Dehydroshikimate. 3-Dehydroquinate <=> 3-Dehydroshikimate + H2O (R03084, EC 4.2.1.10). Catalysed by 3-dehydroquinate dehydratase II: aroQ (D7I44_16365).
4. 3-Dehydroshikimate <=> Shikimate. Reaction R02413.
5. Shikimate <=> Shikimate 3-phosphate. Reaction R02412.
6. Shikimate 3-phosphate <=> 5-O-(1-Carboxyvinyl)-3-phosphoshikimate. Phosphoenolpyruvate + Shikimate 3-phosphate <=> Orthophosphate + 5-O-(1-Carboxyvinyl)-3-phosphoshikimate (R03460, EC 2.5.1.19). Catalysed by 3-phosphoshikimate 1-carboxyvinyltransferase: aroA (D7I44_12800).
7. 5-O-(1-Carboxyvinyl)-3-phosphoshikimate <=> Chorismate. 5-O-(1-Carboxyvinyl)-3-phosphoshikimate <=> Chorismate + Orthophosphate (R01714, EC 4.2.3.5). Catalysed by chorismate synthase: aroC (D7I44_16400).

## Reaction sequence 5
1. D-Glucose 1-phosphate <=> dTDP-glucose. dTTP + D-Glucose 1-phosphate <=> Diphosphate + dTDP-glucose (R02328, EC 2.7.7.24). Catalysed by glucose-1-phosphate thymidylyltransferase: rfbA (D7I44_05805).
2. dTDP-glucose <=> dTDP-4-oxo-6-deoxy-D-glucose. dTDP-glucose <=> dTDP-4-oxo-6-deoxy-D-glucose + H2O (R06513, EC 4.2.1.46). Catalysed by dTDP-glucose 4,6-dehydratase: rfbB (D7I44_05790), D7I44_12525.
3. dTDP-4-oxo-6-deoxy-D-glucose <=> dTDP-4-dehydro-beta-L-rhamnose (R06514, EC 5.1.3.13). Catalysed by dTDP-4-dehydrorhamnose 3,5-epimerase/reductase: D7I44_05795.
4. dTDP-4-dehydro-beta-L-rhamnose <=> dTDP-L-rhamnose. dTDP-L-rhamnose + NADP+ <=> dTDP-4-dehydro-beta-L-rhamnose + NADPH + H+ (R02777, EC 1.1.1.133). Catalysed by dTDP-4-dehydrorhamnose 3,5-epimerase/reductase: D7I44_05795.

## Reaction sequence 6 (genes listed for only part of it)
1. 3-Methyl-2-oxobutanoic acid + Acetyl-CoA <=> alpha-Isopropylmalate. alpha-Isopropylmalate + CoA <=> Acetyl-CoA + 3-Methyl-2-oxobutanoic acid + H2O (R01213, EC 2.3.3.13). Catalysed by 2-isopropylmalate synthase: leuA (D7I44_17215).
2. alpha-Isopropylmalate <=> (2R,3S)-3-Isopropylmalate. alpha-Isopropylmalate <=> 2-Isopropylmaleate + H2O (R03968, EC 4.2.1.33). Catalysed by 3-isopropylmalate/(R)-2-methylmalate dehydratase large subunit: leuC (D7I44_00580); 3-isopropylmalate/(R)-2-methylmalate dehydratase small subunit: leuD (D7I44_00575). Then: (2R,3S)-3-Isopropylmalate <=> 2-Isopropylmaleate + H2O (R04001, EC 4.2.1.33). Catalysed by 3-isopropylmalate/(R)-2-methylmalate dehydratase large subunit: leuC; 3-isopropylmalate/(R)-2-methylmalate dehydratase small subunit: leuD.
3. (2R,3S)-3-Isopropylmalate => 4-Methyl-2-oxopentanoate. Reaction R04426 then R01652.

## Reaction sequence 7 (genes listed for only part of it)
1. Acetyl-CoA + Oxaloacetate <=> Citrate. Citrate + CoA <=> Acetyl-CoA + H2O + Oxaloacetate (R00351, EC 2.3.3.1). Catalysed by citrate synthase: D7I44_02555, D7I44_02750.
2. Citrate <=> cis-Aconitate. Citrate <=> cis-Aconitate + H2O (R01325, EC 4.2.1.3). Catalysed by aconitate hydratase A / 2-methylisocitrate dehydratase: acnA (D7I44_16745).
3. cis-Aconitate <=> Isocitrate. Isocitrate <=> cis-Aconitate + H2O (R01900, EC 4.2.1.3). Catalysed by aconitate hydratase A / 2-methylisocitrate dehydratase: acnA.
4. Isocitrate <=> Glyoxylate. Isocitrate <=> Succinate + Glyoxylate (R00479, EC 4.1.3.1). Catalysed by isocitrate/methylisocitrate lyase: aceA (D7I44_01990).
5. Acetyl-CoA + Glyoxylate <=> (S)-Malate. (S)-Malate + CoA <=> Acetyl-CoA + H2O + Glyoxylate (R00472, EC 2.3.3.9). Catalysed by malate synthase: aceB (D7I44_01985), D7I44_11775.
6. (S)-Malate <=> Oxaloacetate. Reaction R00342.

## Reaction sequence 8 (genes listed for only part of it)
1. D-Glucose 1-phosphate <=> ADP-glucose. ATP + D-Glucose 1-phosphate <=> Diphosphate + ADP-glucose (R00948, EC 2.7.7.27). Catalysed by glucose-1-phosphate adenylyltransferase: glgC (D7I44_15840).
2. ADP-glucose <=> Amylose. Reaction R02421.
3. Amylose <=> Starch (R02110, EC 2.4.1.18). Catalysed by 1,4-alpha-glucan branching enzyme: glgB (D7I44_00265).
4. Starch <=> Maltodextrin. Starch + n H2O <=> (n+1) Maltodextrin (R11261, EC 3.2.1.68). Catalysed by isoamylase: glgX (D7I44_14860).
5. Maltodextrin <=> 1-alpha-D-[(1->4)-alpha-D-Glucosyl](n-1)-alpha-D-glucopyranoside. Reaction R01824.
6. 1-alpha-D-[(1->4)-alpha-D-Glucosyl](n-1)-alpha-D-glucopyranoside <=> alpha,alpha-Trehalose. Reaction R11256.

## Further reactions
- Acetyl-CoA <=> Acetoacetyl-CoA. 2 Acetyl-CoA <=> CoA + Acetoacetyl-CoA (R00238, EC 2.3.1.9). Catalysed by acetyl-CoA C-acetyltransferase: D7I44_14625.
- Isochorismate <=> 2-Succinyl-5-enolpyruvyl-6-hydroxy-3-cyclohexene-1-carboxylate. Isochorismate + 2-Oxoglutarate <=> 2-Succinyl-5-enolpyruvyl-6-hydroxy-3-cyclohexene-1-carboxylate + CO2 (R08165, EC 2.2.1.9). Catalysed by 2-succinyl-5-enolpyruvyl-6-hydroxy-3-cyclohexene-1-carboxylate synthase: menD (D7I44_10080).
- 2-Succinylbenzoyl-CoA <=> 1,4-Dihydroxy-2-naphthoyl-CoA. 2-Succinylbenzoyl-CoA <=> 1,4-Dihydroxy-2-naphthoyl-CoA + H2O (R07263, EC 4.1.3.36). Catalysed by naphthoate synthase: D7I44_10045.
- (S)-4-Amino-5-oxopentanoate <=> 5-Aminolevulinate. 5-Aminolevulinate <=> (S)-4-Amino-5-oxopentanoate (R02272, EC 5.4.3.8). Catalysed by glutamate-1-semialdehyde 2,1-aminomutase: hemL (D7I44_09110).
- 5-Aminolevulinate <=> Porphobilinogen. 2 5-Aminolevulinate <=> Porphobilinogen + 2 H2O (R00036, EC 4.2.1.24). Catalysed by porphobilinogen synthase: hemB (D7I44_09105).
- Uroporphyrinogen III <=> Coproporphyrinogen III. Uroporphyrinogen III <=> Coproporphyrinogen III + 4 CO2 (R03197, EC 4.1.1.37). Catalysed by uroporphyrinogen decarboxylase: hemE (D7I44_09055).
- Protoporphyrinogen IX <=> Protoporphyrin. Protoporphyrinogen IX + 3 Oxygen <=> Protoporphyrin + 3 Hydrogen peroxide (R03222, EC 1.3.3.4). Catalysed by protoporphyrinogen/coproporphyrinogen III oxidase: hemG (D7I44_09060).
- Glyoxylate + L-Glutamate <=> 2-Oxoglutarate + Glycine. Glycine + 2-Oxoglutarate <=> Glyoxylate + L-Glutamate (R00372, EC 2.6.1.-). Catalysed by 2-aminoadipate transaminase: D7I44_08320.
- Glycine <=> Ammonia. Glycine + Tetrahydrofolate + NAD+ <=> 5,10-Methylenetetrahydrofolate + Ammonia + CO2 + NADH + H+ (R01221, EC 1.4.1.27). Catalysed by glycine cleavage system P protein (glycine dehydrogenase): gcvP (D7I44_02830); dihydrolipoyl dehydrogenase: lpdA (D7I44_06275), lpdA (D7I44_16845); glycine cleavage system T protein (aminomethyltransferase): gcvT (D7I44_02835).
- Demethylmenaquinol <=> Menaquinol. Demethylmenaquinol + S-Adenosyl-L-methionine <=> Menaquinol + S-Adenosyl-L-homocysteine (R09736, EC 2.1.1.163). Catalysed by demethylmenaquinone methyltransferase / 2-methoxy-6-polyprenyl-1,4-benzoquinol methylase: D7I44_10090.
- 2-Methoxy-6-all-trans-polyprenyl-1,4-benzoquinol <=> 5-Methoxy-2-methyl-3-(all-trans-polyprenyl)benzene-1,4-diol. S-Adenosyl-L-methionine + 2-Methoxy-6-all-trans-polyprenyl-1,4-benzoquinol <=> S-Adenosyl-L-homocysteine + 5-Methoxy-2-methyl-3-(all-trans-polyprenyl)benzene-1,4-diol (R09737, EC 2.1.1.201). Catalysed by demethylmenaquinone methyltransferase / 2-methoxy-6-polyprenyl-1,4-benzoquinol methylase: D7I44_10090.
- D-Fructose 6-phosphate <=> D-Mannose 6-phosphate. D-Mannose 6-phosphate <=> D-Fructose 6-phosphate (R00772, EC 5.3.1.8). Catalysed by mannose-6-phosphate isomerase: manA (D7I44_12645).
- D-Glyceraldehyde 3-phosphate + Pyruvate <=> 1-Deoxy-D-xylulose 5-phosphate. Pyruvate + D-Glyceraldehyde 3-phosphate <=> 1-Deoxy-D-xylulose 5-phosphate + CO2 (R05636, EC 2.2.1.7). Catalysed by 1-deoxy-D-xylulose-5-phosphate synthase: dxs (D7I44_16740).
- 4-(Cytidine 5'-diphospho)-2-C-methyl-D-erythritol <=> 2-Phospho-4-(cytidine 5'-diphospho)-2-C-methyl-D-erythritol. 4-(Cytidine 5'-diphospho)-2-C-methyl-D-erythritol + ATP <=> 2-Phospho-4-(cytidine 5'-diphospho)-2-C-methyl-D-erythritol + ADP (R05634, EC 2.7.1.148). Catalysed by 4-diphosphocytidyl-2-C-methyl-D-erythritol kinase: D7I44_03495.
- Indoleglycerol phosphate <=> Indole. Indoleglycerol phosphate <=> Indole + D-Glyceraldehyde 3-phosphate (R02340, EC 4.2.1.20). Catalysed by tryptophan synthase beta chain: trpB (D7I44_16200).
- meso-2,6-Diaminoheptanedioate <=> L-Lysine. meso-2,6-Diaminoheptanedioate <=> L-Lysine + CO2 (R00451, EC 4.1.1.20). Catalysed by diaminopimelate decarboxylase: lysA (D7I44_13295).
- L-Serine <=> O-Acetyl-L-serine. L-Serine + Acetyl-CoA <=> O-Acetyl-L-serine + CoA (R00586, EC 2.3.1.30). Catalysed by serine O-acetyltransferase: cysE (D7I44_13340).
- Carbamoyl phosphate <=> L-Citrulline. Carbamoyl phosphate + L-Ornithine <=> Orthophosphate + L-Citrulline (R01398, EC 2.1.3.3). Catalysed by ornithine carbamoyltransferase: argF (D7I44_14175).
- N-(L-Arginino)succinate <=> L-Arginine. N-(L-Arginino)succinate <=> Fumarate + L-Arginine (R01086, EC 4.3.2.1). Catalysed by argininosuccinate lyase: argH (D7I44_14180).
- Chorismate <=> Anthranilate. Chorismate + Ammonia <=> Anthranilate + Pyruvate + H2O (R00985, EC 4.1.3.27). Catalysed by anthranilate synthase component I: D7I44_16235.
- Chorismate <=> Anthranilate. Chorismate + L-Glutamine <=> Anthranilate + Pyruvate + L-Glutamate (R00986, EC 4.1.3.27). Catalysed by anthranilate synthase component I: D7I44_16235.
- Anthranilate <=> N-(5-Phospho-D-ribosyl)anthranilate. N-(5-Phospho-D-ribosyl)anthranilate + Diphosphate <=> Anthranilate + 5-Phospho-alpha-D-ribose 1-diphosphate (R01073, EC 2.4.2.18). Catalysed by anthranilate phosphoribosyltransferase: trpD (D7I44_15450).
- N-(5-Phospho-D-ribosyl)anthranilate <=> 1-(2-Carboxyphenylamino)-1-deoxy-D-ribulose 5-phosphate (R03509, EC 5.3.1.24). Catalysed by phosphoribosyl isomerase A: priA.
- 1-(2-Carboxyphenylamino)-1-deoxy-D-ribulose 5-phosphate <=> Indoleglycerol phosphate. 1-(2-Carboxyphenylamino)-1-deoxy-D-ribulose 5-phosphate <=> Indoleglycerol phosphate + CO2 + H2O (R03508, EC 4.1.1.48). Catalysed by indole-3-glycerol phosphate synthase: trpC (D7I44_16205).
- Indoleglycerol phosphate <=> L-Tryptophan. L-Serine + Indoleglycerol phosphate <=> L-Tryptophan + D-Glyceraldehyde 3-phosphate + H2O (R02722, EC 4.2.1.20). Catalysed by tryptophan synthase beta chain: trpB.
- 3-Methyl-2-oxobutanoic acid <=> 2-Dehydropantoate. 5,10-Methylenetetrahydrofolate + 3-Methyl-2-oxobutanoic acid + H2O <=> Tetrahydrofolate + 2-Dehydropantoate (R01226, EC 2.1.2.11). Catalysed by 3-methyl-2-oxobutanoate hydroxymethyltransferase: panB (D7I44_16915).
- L-Aspartate <=> beta-Alanine. L-Aspartate <=> beta-Alanine + CO2 (R00489, EC 4.1.1.15). Catalysed by glutamate decarboxylase: D7I44_01345.
- (R)-Pantoate + beta-Alanine <=> Pantothenate. ATP + (R)-Pantoate + beta-Alanine <=> AMP + Diphosphate + Pantothenate (R02473, EC 6.3.2.1). Catalysed by pantoate--beta-alanine ligase: D7I44_05925.

Name of this pathway: Biosynthesis of secondary metabolites - Gryllotalpicola protaetiae
KEGG pathway gry01110
Class: Pathway map
